A KEGG organism pathway
Organism: Streptococcus pneumoniae SPN034183 (serotype 3) (Prokaryotes > Bacteria > Bacilli > Streptococcus)
Projected from a reference pathway through KEGG orthologs, so not all of it need apply to this organism.

Interactions and regulation (reference wiring, genes placed by orthology):
* Key: -> activation, -| inhibition, => induced expression, =| repressed expression, --- binding, -+- dissociation, ..> indirect effect, -/- lost interaction, ... state change.
* SPN034183_00100 [ampC] -| beta-Lactam antibiotics

Genes:
* SPN034183_00100: putative exported protein [K01467; EC 3.5.2.6]

This pathway is beta-Lactam resistance - Streptococcus pneumoniae SPN034183 (serotype 3).
KEGG pathway spnu01501
Class: Human Diseases > Drug resistance: antimicrobial

The beta-lactam antibiotics are the most widely used group of antibiotics, which exert their effect by interfering with the structural crosslinking of peptidoglycans in bacterial cell walls. Over the past decades, a rapid increase in the number of beta-lactam-resistant clinical isolates is observed. Bacterial resistance to beta-lactam antibiotics can be achieved by any of the following strategies: producing inactivating enzymes called beta-lactamases, altering the beta-lactam targets of penicillin-binding proteins (PBPs), reducing transport of beta-lactams into the periplasmic space via changes in porins, and using the mechanisms for exclusion of beta-lactams by way of efflux pumps. Resistance may result from intrinsic properties of organisms, through gene mutations, and through plasmid- and transposon-specified genes.
